One subsystem of AGORA2 Helicobacter pylori Hp P 1b, a genome-scale metabolic model of Helicobacter pylori Hp P 1b, version 2.01: 8 reactions and 8 genes.
Reactions are grouped by the subsystem they have in other AGORA2 strains.

1. Ferrochelatase, Cytosol
   Fe2+ + Protoporphyrin → 2 proton + Protoheme  (cytoplasm)
   Genes: AYS57_RS06420
   MetaNetX MNXR70157

2. glutamate-1-semialdehyde aminotransferase, EC 5.4.3.8
   L-Glutamate 1-semialdehyde ⇌ 5-Amino-4-oxopentanoate  (cytoplasm)
   Genes: AYS57_RS02720
   MetaNetX MNXR2422

3. Porphobilinogen Synthase, EC 4.2.1.24
   2 5-Amino-4-oxopentanoate → 2 Water + proton + Porphobilinogen  (cytoplasm)
   Genes: AYS57_RS01890
   Rhea 24067; KEGG R00036; MetaNetX MNXR103095

4. Hydroxymethylbilane Synthase, EC 2.5.1.61, 4.3.1.8
   Water + 4 Porphobilinogen → Hydroxymethylbilane + 4 Ammonium  (cytoplasm)
   Genes: AYS57_RS02375
   Rhea 13188; KEGG R00084; MetaNetX MNXR100658

5. Uroporphyrinogen-Iii Synthase, EC 4.2.1.75
   Hydroxymethylbilane → Water + Uroporphyrinogen III  (cytoplasm)
   Genes: AYS57_RS07190 or WP_001207032.1
   KEGG R03165; MetaNetX MNXR105139

6. Uroporphyrinogen Decarboxylase (Uroporphyrinogen Iii), EC 4.1.1.37
   4 proton + Uroporphyrinogen III → 4 Carbon dioxide + Coproporphyrinogen III  (cytoplasm)
   Genes: AYS57_RS04380
   KEGG R03197; MetaNetX MNXR105140

7. Coproporphyrinogen Oxidase (O2 Required), EC 1.3.3.3
   Coproporphyrinogen III + 2 proton + O2 → 2 Carbon dioxide + 2 Water + Protoporphyrinogen IX  (cytoplasm)
   Genes: AYS57_RS07200
   Rhea 18260; KEGG R03220; MetaNetX MNXR96880

8. uroporphyrinogen decarboxylase (uroporphyrinogen I), EC 4.1.1.37
   UroporphyrinogenI + 4 proton → 4 Carbon dioxide + Coproporphyrinogen I  (cytoplasm)
   Genes: AYS57_RS04380
   MetaNetX MNXR5289

Genes: AYS57_RS07200, AYS57_RS06420, AYS57_RS02720, AYS57_RS02375, AYS57_RS01890, AYS57_RS07190, WP_001207032.1, AYS57_RS04380

Subsystem: Heme synthesis